One subsystem of iHN637 (SBRG/bigg_models_data), a genome-scale metabolic model of an organism or community that the file does not name: 14 reactions and 16 genes.

- ATP + 5-Phospho-alpha-D-ribose 1-diphosphate → Diphosphate + 1-(5-Phosphoribosyl)-ATP in the cytosol. ATP phosphoribosyltransferase (EC 2.4.2.17), encoded by CLJU_c11670.
- H2O + 1-(5-Phosphoribosyl)-ATP → H+ + Diphosphate + 1-(5-Phosphoribosyl)-AMP in the cytosol. phosphoribosyl-ATP pyrophosphatase (EC 3.6.1.31), encoded by CLJU_c11750.
- H2O + 1-(5-Phosphoribosyl)-AMP → 1-(5-Phosphoribosyl)-5-[(5-phosphoribosylamino)methylideneamino]imidazole-4-carboxamide in the cytosol. phosphoribosyl-AMP cyclohydrolase (EC 3.5.4.19), encoded by CLJU_c11740.
- 1-(5-Phosphoribosyl)-5-[(5-phosphoribosylamino)methylideneamino]imidazole-4-carboxamide ⇌ 5-[(5-phospho-1-deoxyribulos-1-ylamino)methylideneamino]-1-(5-phosphoribosyl)imidazole-4-carboxamide in the cytosol. 1-(5-phosphoribosyl)-5-[(5-phosphoribosylamino)methylideneamino)imidazole-4-carboxamide isomerase (EC 5.3.1.16), encoded by CLJU_c11710.
- L-Glutamine + 5-[(5-phospho-1-deoxyribulos-1-ylamino)methylideneamino]-1-(5-phosphoribosyl)imidazole-4-carboxamide → 5-Amino-1-(5-Phospho-D-ribosyl)imidazole-4-carboxamide + D-erythro-1-(Imidazol-4-yl)glycerol 3-phosphate + L-Glutamate + H+ in the cytosol. Imidazole-glycerol-3-phosphate synthase (EC 2.4.2.-, 4.1.3.-, 4.3.2.), encoded by CLJU_c11700 and CLJU_c11730.
- D-erythro-1-(Imidazol-4-yl)glycerol 3-phosphate → H2O + 3-(Imidazol-4-yl)-2-oxopropyl phosphate in the cytosol. imidazoleglycerol-phosphate dehydratase (EC 4.2.1.19), encoded by CLJU_c11690.
- L-Glutamate + 3-(Imidazol-4-yl)-2-oxopropyl phosphate → 2-Oxoglutarate + L-Histidinol phosphate in the cytosol. histidinol-phosphate transaminase (EC 2.6.1.9), encoded by CLJU_c11720.
- H2O + L-Histidinol phosphate → L-Histidinol + Phosphate in the cytosol. histidinol-phosphatase (EC 3.1.3.15), encoded by CLJU_c11810.
- H2O + L-Histidinol + 2 Nicotinamide adenine dinucleotide → 3 H+ + L-Histidine + 2 Nicotinamide adenine dinucleotide - reduced in the cytosol. histidinol dehydrogenase (EC 1.1.1.23), encoded by CLJU_c11680.
- L-Histidine → Ammonium + Urocanate in the cytosol. histidase, encoded by CLJU_c21460 or CLJU_c32840.
- H2O + Urocanate → 4-Imidazolone-5-propanoate in the cytosol. urocanase (EC 4.2.1.49), encoded by CLJU_c21480.
- 4-Imidazolone-5-propanoate + H2O → N-Formimidoyl-L-glutamate + H+ in the cytosol. imidazolonepropionase (EC 3.5.2, 3.5.2.7), encoded by CLJU_c21470.
- N-Formimidoyl-L-glutamate + H+ + H2O → Formamide + L-Glutamate in the cytosol. formimidoylglutamase (EC 3.5.3.8), encoded by CLJU_c21420.
- N-Formyl-L-glutamate + H2O → Formate + L-Glutamate + 2 H+ in the cytosol. N-Formyl-L-glutamate amidohydrolase (EC 3.5.1.68), encoded by CLJU_c24450.

Subsystem: Histidine metabolism